AUG15_reduced_model_CF_ZeLa_P8_Bio145 (LewisLabUCSD/iCHO3K): STARCH AND SUCROSE METABOLISM
Organism: an organism or community that the file does not name
9 reactions and 9 genes.

reaction | equation | compartment | EC | gene rule | PMID
UDPGD: UDPglucose 6-dehydrogenase | h2o + 2 NAD+ + udpglucose → 3 H+ + 2 NADH + udp-d-glucuronate | cytosol | 1.1.1.22 | LOC100767827 | -
GGNG: glycogenin self-glucosylation | 8 udpglucose + tyr-194 of apo-glycogenin protein (primer for glycogen synthesis) → 8 H+ + 8 udp c9h11n2o12p2 + primed glycogenin (glycogenin-8[1,4-glc]) | cytosol | - | (Gyg1 and Gys2) or (Gyg1 and Gys1) | -
GLGNS1: glycogen synthase (ggn -> glygn1) | 3 udpglucose + primed glycogenin (glycogenin-8[1,4-glc]) → 3 H+ + 3 udp c9h11n2o12p2 + glycogen, structure 1 (glycogenin-11[1,4-glc]) | cytosol | - | (Gyg1 and Gys2) or (Gyg1 and Gys1) | -
GLBRAN: 1,4-alpha-glucan branching enzyme (glygn1 -> glygn2) | glycogen, structure 1 (glycogenin-11[1,4-glc]) → glycogen, structure 2 (glycogenin-1,6-{7[1,4-glc], 4[1,4-glc]}) | cytosol | - | Gbe1 | -
GLPASE1: glycogen phosphorylase (glygn2 -> dxtrn) | 3 phosphate + glycogen, structure 2 (glycogenin-1,6-{7[1,4-glc], 4[1,4-glc]}) → 3 d-glucose 1-phosphate + phosphorylase-limit dextrin (glycogenin-1,6{4[1,4-glc], 4[1,4-glc]}) | cytosol | - | Pygl or Pygb or Pygm | -
GLDBRAN: glycogen debranching enzyme | h2o + phosphorylase-limit dextrin (glycogenin-1,6{4[1,4-glc], 4[1,4-glc]}) → d-glucose + glycogen, structure 3 (glycogenin-7[1,4-glc]) | cytosol | - | Agl | -
GLPASE2: Glycogen Phosphorylase (Amyls -> Glc-D) | 7 h2o + glycogen, structure 3 (glycogenin-7[1,4-glc]) → 7 d-glucose + tyr-194 of apo-glycogenin protein (primer for glycogen synthesis) | cytosol | - | Pygb or Pygl or Pygm | -
GLPASE2a: glycogen phosphorylase (amyls -> glc-D) | 7 phosphate + glycogen, structure 3 (glycogenin-7[1,4-glc]) → 7 d-glucose 1-phosphate + tyr-194 of apo-glycogenin protein (primer for glycogen synthesis) | cytosol | - | Pygl or Pygb or Pygm | -
r1393: Glycogen Phosphorylase | 7 phosphate + glycogen, structure 3 (glycogenin-7[1,4-glc]) → 7 d-glucose 1-phosphate + primed glycogenin (glycogenin-8[1,4-glc]) | cytosol | - | Pygb or Pygl or Pygm | -

Genes: Gyg1, Gys2, Gys1, Gbe1, Agl, Pygl, Pygb, Pygm, LOC100767827